# Cardiolipin Biosynthesis CL(20:3(11Z,14Z,17Z)/16:0/22:5(4Z,7Z,10Z,13Z,16Z)/16:0) (SMP0233411)

Organism: Homo sapiens
Category: Metabolite Pathway / Metabolic

## Reactions among these elements
1. Dihydroxyacetone phosphate + NADH => Glycerol 3-phosphate + NAD; catalyst: Glycerol-3-phosphate dehydrogenase [NAD(+)], cytoplasmic (GPD1)

## Proteins
Glycerol-3-phosphate dehydrogenase [NAD(+)], cytoplasmic (GPD1, P21695); 1-Acyl-sn-glycerol-3-phosphate acyltransferase epsilon (AGPAT5, Q9NUQ2); Phosphatidate cytidylyltransferase 2 (CDS2, O95674); CDP-diacylglycerol--glycerol-3-phosphate 3-phosphatidyltransferase, mitochondrial (PGS1, Q32NB8); Phosphatidylglycerophosphatase and protein-tyrosine phosphatase 1 (PTPMT1, Q8WUK0); Cardiolipin synthase (CRLS1, Q9UJA2); Glycerol-3-phosphate acyltransferase

## Genes in the diagram
GPAM

## Metabolites
CDP-DG(22:5(4Z,7Z,10Z,13Z,16Z)/16:0); Coenzyme A; Cytidine monophosphate; Cytidine triphosphate; Dihydroxyacetone phosphate; Eicosatrienoyl-CoA; Glycerol 3-phosphate; Hydrogen Ion; NAD; NADH; PG(16:0/16:0); Phosphate; Pyrophosphate; Water

## Description
Cardiolipin (CL) is an important component of the inner mitochondrial membrane where it constitutes about 20% of the total lipid composition. It is essential for the optimal function of numerous enzymes that are involved in mitochondrial energy metabolism (Wikipedia). Cardiolipin biosynthesis occurs mainly in the mitochondria, but there also exists an alternative synthesis route for CDP-diacylglycerol that takes place in the endoplasmic reticulum. This second route may supplement this pathway. All membrane-localized enzymes are coloured dark green in the image. First, dihydroxyacetone phosphate (or glycerone phosphate) from glycolysis is used by the cytosolic enzyme glycerol-3-phosphate dehydrogenase [NAD(+)] to synthesize sn-glycerol 3-phosphate. Second, the mitochondrial outer membrane enzyme glycerol-3-phosphate acyltransferase esterifies an acyl-group to the sn-1 position of sn-glycerol 3-phosphate to form 1-acyl-sn-glycerol 3-phosphate (lysophosphatidic acid or LPA). Third, the enzyme 1-acyl-sn-glycerol-3-phosphate acyltransferase converts LPA into phosphatidic acid (PA or 1,2-diacyl-sn-glycerol 3-phosphate) by esterifying an acyl-group to the sn-2 position of the glycerol backbone. PA is then transferred to the inner mitochondrial membrane to continue cardiolipin synthesis. Fourth, magnesium-dependent phosphatidate cytidylyltransferase catalyzes the conversion of PA into CDP-diacylglycerol. Fifth, CDP-diacylglycerol--glycerol-3-phosphate 3-phosphatidyltransferase synthesizes phosphatidylglycerophosphate (PGP). Sixth, phosphatidylglycerophosphatase and protein-tyrosine phosphatase dephosphorylates PGP to form phosphatidylglycerol (PG). Last, cardiolipin synthase catalyzes the synthesis of cardiolipin by transferring a phosphatidyl group from a second CDP-diacylglycerol to PG. It requires a divalent metal cation cofactor.

## References
PMID 16678169, PMID 21173190, PMID 22409430, PMID 16460752, PMID 24549054, PMID 7772607, PMID 14702039, PMID 17974005